Methane metabolism in an organism or community that the file does not name
Subsystem of HOT1A3_carveme_annotations_nogap_model_SEED_model (wosnat/HOT1A3-model), a genome-scale metabolic model of an organism or community that the file does not name. It holds 6 reactions and 5 genes.
The model file names no subsystems; reactions are grouped by the subsystem or pathway that their identifiers have in BiGG, VMH, KEGG or MetaCyc, so a group may be only a fragment of its pathway.

reaction | equation | compartment | EC | gene rule | PMID
rxn00545_c0: ATP:D-fructose-6-phosphate 1-phosphotransferase | ATP + D-fructose-6-phosphate -> ADP + H+ + D-fructose-1,6-bisphosphate | cytosol_0 | 2.7.1.11 | ACZ81_RS10020 | -
rxn00549_c0: D-Fructose-1,6-bisphosphate 1-phosphohydrolase | H2O + D-fructose-1,6-bisphosphate -> Phosphate + D-fructose-6-phosphate | cytosol_0 | 3.1.3.11 | ACZ81_RS00890 | -
rxn00786_c0: D fructose 1 6 bisphosphate D glyceraldehyde 3 phosphate lyase glycerone phosphate forming | D-fructose-1,6-bisphosphate <-> Glycerone-phosphate + Glyceraldehyde3-phosphate | cytosol_0 | 4.1.2.13 | ACZ81_RS03955 | -
rxn04792_c0: S-(hydroxymethyl)glutathione dehydrogenase | NAD + S-(Hydroxymethyl)glutathione <-> NADH + H+ + S-Formylglutathione | cytosol_0 | 1.-.-.-, 1.1.1.284 | ACZ81_RS15075 | -
rxn00377_c0: S-Formylglutathione hydrolase | H2O + S-Formylglutathione <-> GSH + Formate + H+ | cytosol_0 | 3.1.2.12 | ACZ81_RS16350 | -
rxn04791_c0: S-(hydroxymethyl)glutathione synthase | GSH + Formaldehyde <-> S-(Hydroxymethyl)glutathione | cytosol_0 | 4.4.1.22 | unknown gene | -